finalNodulatedPlantAPR21 (diCenzo-Lab/011_2023_Soybean_FBA): Transport (part 2 of 4)
Organism: an organism or community that the file does not name
674 reactions and 10 genes.
The model file names no subsystems; reactions are grouped by the subsystem or pathway that their identifiers have in BiGG, VMH, KEGG or MetaCyc, so a group may be only a fragment of its pathway.

178. Root R AMP cp
   Root_AMP [cytosol] + 0.25 Root_ATP [cytosol] => 0.25 Root_ADP [cytosol] + Root_AMP [compartment p] + 0.25 Root_PROTON [cytosol] + 0.25 Root_Pi [cytosol]

179. Root R AMP pc
   Root_AMP [compartment p] + 0.25 Root_ATP [cytosol] => 0.25 Root_ADP [cytosol] + Root_AMP [cytosol] + 0.25 Root_PROTON [cytosol] + 0.25 Root_Pi [cytosol]

180. Root R ARG cm
   Root_ARG [cytosol] + 0.25 Root_ATP [cytosol] => 0.25 Root_ADP [cytosol] + Root_ARG [mitochondrion] + 0.25 Root_PROTON [cytosol] + 0.25 Root_Pi [cytosol]

181. Root R ARG ORNITHINE mc
   Root_ARG [mitochondrion] + Root_L-ORNITHINE [cytosol] <=> Root_ARG [cytosol] + Root_L-ORNITHINE [mitochondrion]

182. Root R ARG mc
   Root_ARG [mitochondrion] + 0.25 Root_ATP [cytosol] => 0.25 Root_ADP [cytosol] + Root_ARG [cytosol] + 0.25 Root_PROTON [cytosol] + 0.25 Root_Pi [cytosol]

183. Root R Alpha-Linolenate cp
   0.25 Root_ATP [cytosol] + Root LINOLENIC ACID [cytosol] => 0.25 Root_ADP [cytosol] + Root LINOLENIC ACID [compartment p] + 0.25 Root_PROTON [mitochondrion] + 0.25 Root_Pi [mitochondrion]

184. Root R Alpha-Linolenate pc
   0.25 Root_ATP [cytosol] + Root LINOLENIC ACID [compartment p] => 0.25 Root_ADP [cytosol] + 0.25 Root_PROTON [mitochondrion] + 0.25 Root_Pi [mitochondrion] + Root LINOLENIC ACID [cytosol]

185. Root R CPD-4211 cx
   0.25 Root_ATP [cytosol] + Root_CPD-4211 [cytosol] => 0.25 Root_ADP [cytosol] + Root_CPD-4211 [compartment x] + 0.25 Root_PROTON [cytosol] + 0.25 Root_Pi [cytosol]

186. Root R CPD-4211 xc
   0.25 Root_ATP [cytosol] + Root_CPD-4211 [compartment x] => 0.25 Root_ADP [cytosol] + Root_CPD-4211 [cytosol] + 0.25 Root_PROTON [cytosol] + 0.25 Root_Pi [cytosol]

187. Root R CPD-499 cx
   0.25 Root_ATP [cytosol] + Root_CPD-499 [cytosol] => 0.25 Root_ADP [cytosol] + Root_CPD-499 [compartment x] + 0.25 Root_PROTON [cytosol] + 0.25 Root_Pi [cytosol]

188. Root R CPD-499 xc
   0.25 Root_ATP [cytosol] + Root_CPD-499 [compartment x] => 0.25 Root_ADP [cytosol] + Root_CPD-499 [cytosol] + 0.25 Root_PROTON [cytosol] + 0.25 Root_Pi [cytosol]

189. Root R CYS cm
   0.25 Root_ATP [cytosol] + Root_CYS [cytosol] => 0.25 Root_ADP [cytosol] + Root_CYS [mitochondrion] + 0.25 Root_PROTON [cytosol] + 0.25 Root_Pi [cytosol]

190. Root R CYS mc
   0.25 Root_ATP [cytosol] + Root_CYS [mitochondrion] => 0.25 Root_ADP [cytosol] + Root_CYS [cytosol] + 0.25 Root_PROTON [cytosol] + 0.25 Root_Pi [cytosol]

191. Root R CYS cp
   0.25 Root_ATP [cytosol] + Root_CYS [cytosol] => 0.25 Root_ADP [cytosol] + Root_CYS [compartment p] + 0.25 Root_PROTON [cytosol] + 0.25 Root_Pi [cytosol]

192. Root R CYS pc
   0.25 Root_ATP [cytosol] + Root_CYS [compartment p] => 0.25 Root_ADP [cytosol] + Root_CYS [cytosol] + 0.25 Root_PROTON [cytosol] + 0.25 Root_Pi [cytosol]

193. Root R DELTA3-ISOPENTENYL-PP cp
   0.25 Root_ATP [cytosol] + Root_DELTA3-ISOPENTENYL-PP [cytosol] => 0.25 Root_ADP [cytosol] + Root_DELTA3-ISOPENTENYL-PP [compartment p] + 0.25 Root_PROTON [cytosol] + 0.25 Root_Pi [cytosol]

194. Root R DELTA3-ISOPENTENYL-PP pc
   0.25 Root_ATP [cytosol] + Root_DELTA3-ISOPENTENYL-PP [compartment p] => 0.25 Root_ADP [cytosol] + Root_DELTA3-ISOPENTENYL-PP [cytosol] + 0.25 Root_PROTON [cytosol] + 0.25 Root_Pi [cytosol]

195. Root R DI-H-OROTATE cp
   0.25 Root_ATP [cytosol] + Root_DI-H-OROTATE [cytosol] => 0.25 Root_ADP [cytosol] + Root_DI-H-OROTATE [compartment p] + 0.25 Root_PROTON [cytosol] + 0.25 Root_Pi [cytosol]

196. Root R DI-H-OROTATE pc
   0.25 Root_ATP [cytosol] + Root_DI-H-OROTATE [compartment p] => 0.25 Root_ADP [cytosol] + Root_DI-H-OROTATE [cytosol] + 0.25 Root_PROTON [cytosol] + 0.25 Root_Pi [cytosol]

197. Root R DUMP cm
   0.25 Root_ATP [cytosol] + Root_DUMP [cytosol] => 0.25 Root_ADP [cytosol] + Root_DUMP [mitochondrion] + 0.25 Root_PROTON [cytosol] + 0.25 Root_Pi [cytosol]

198. Root R DUMP mc
   0.25 Root_ATP [cytosol] + Root_DUMP [mitochondrion] => 0.25 Root_ADP [cytosol] + Root_DUMP [cytosol] + 0.25 Root_PROTON [cytosol] + 0.25 Root_Pi [cytosol]

199. Root R FORMATE cp
   0.25 Root_ATP [cytosol] + Root_FORMATE [cytosol] => 0.25 Root_ADP [cytosol] + Root_FORMATE [compartment p] + 0.25 Root_PROTON [cytosol] + 0.25 Root_Pi [cytosol]

200. Root R FORMATE pc
   0.25 Root_ATP [cytosol] + Root_FORMATE [compartment p] => 0.25 Root_ADP [cytosol] + Root_FORMATE [cytosol] + 0.25 Root_PROTON [cytosol] + 0.25 Root_Pi [cytosol]

201. Root R FUM cp
   0.25 Root_ATP [cytosol] + Root_FUM [cytosol] => 0.25 Root_ADP [cytosol] + Root_FUM [compartment p] + 0.25 Root_PROTON [cytosol] + 0.25 Root_Pi [cytosol]

202. Root R FUM pc
   0.25 Root_ATP [cytosol] + Root_FUM [compartment p] => 0.25 Root_ADP [cytosol] + Root_FUM [cytosol] + 0.25 Root_PROTON [cytosol] + 0.25 Root_Pi [cytosol]

203. Root R GLYCERATE cp
   0.25 Root_ATP [cytosol] + Root_GLYCERATE [cytosol] => 0.25 Root_ADP [cytosol] + Root_GLYCERATE [compartment p] + 0.25 Root_PROTON [cytosol] + 0.25 Root_Pi [cytosol]

204. Root R GLYCERATE pc
   0.25 Root_ATP [cytosol] + Root_GLYCERATE [compartment p] => 0.25 Root_ADP [cytosol] + Root_GLYCERATE [cytosol] + 0.25 Root_PROTON [cytosol] + 0.25 Root_Pi [cytosol]

205. Root R ASCORBATE CPD-330 mc
   Root_ASCORBATE [mitochondrion] + Root_CPD-330 [cytosol] <=> Root_ASCORBATE [cytosol] + Root_CPD-330 [mitochondrion]

206. Root R CO2 mc
   Root_CARBON-DIOXIDE [mitochondrion] <=> Root_CARBON-DIOXIDE [cytosol]

207. Root R CO2 pc
   Root_CARBON-DIOXIDE [compartment p] <=> Root_CARBON-DIOXIDE [cytosol]

208. Root R CO2 xc
   Root_CARBON-DIOXIDE [compartment x] <=> Root_CARBON-DIOXIDE [cytosol]

209. Root R GLUTACONYL-COA CO-A mc
   Root_CO-A [cytosol] + Root_GLUTACONYL-COA [mitochondrion] <=> Root_CO-A [mitochondrion] + Root_GLUTACONYL-COA [cytosol]

210. Root R GLUTACONYL-COA CO-A xc
   Root_CO-A [cytosol] + Root_GLUTACONYL-COA [compartment x] <=> Root_CO-A [compartment x] + Root_GLUTACONYL-COA [cytosol]

211. Root R H2O xc
   Root_WATER [compartment x] <=> Root_WATER [cytosol]

212. Root R O2 mc
   Root_OXYGEN-MOLECULE [mitochondrion] <=> Root_OXYGEN-MOLECULE [cytosol]

213. Root R O2 pc
   Root_OXYGEN-MOLECULE [compartment p] <=> Root_OXYGEN-MOLECULE [cytosol]

214. Root R O2 xc
   Root_OXYGEN-MOLECULE [compartment x] <=> Root_OXYGEN-MOLECULE [cytosol]

215. Root R SAM SHAC pc
   Root_ADENOSYL-HOMO-CYS [cytosol] + Root_S-ADENOSYLMETHIONINE [compartment p] <=> Root_ADENOSYL-HOMO-CYS [compartment p] + Root_S-ADENOSYLMETHIONINE [cytosol]

216. Root R UBIQUINONE UBIQUINOL mc
   Root_Ubiquinols [cytosol] + Root_Ubiquinones [mitochondrion] <=> Root_Ubiquinols [mitochondrion] + Root_Ubiquinones [cytosol]

217. Nodule R ARG CITRULLINE mc
   Nodule_L-CITRULLINE [cytosol] + Nodule_MNXM70 [mitochondrion] <=> Nodule_L-CITRULLINE [mitochondrion] + Nodule_MNXM70 [cytosol]

218. Nodule R HIS CITRULLINE mc
   Nodule_L-CITRULLINE [cytosol] + Nodule_MNXM134 [mitochondrion] <=> Nodule_L-CITRULLINE [mitochondrion] + Nodule_MNXM134 [cytosol]

219. Nodule R ARG HIS mc
   Nodule_MNXM134 [cytosol] + Nodule_MNXM70 [mitochondrion] <=> Nodule_MNXM134 [mitochondrion] + Nodule_MNXM70 [cytosol]

220. Nodule R HIS ORNITHINE mc
   Nodule_MNXM134 [mitochondrion] + Nodule_MNXM89689 [cytosol] <=> Nodule_MNXM134 [cytosol] + Nodule_MNXM89689 [mitochondrion]

221. Nodule R LYS HIS mc
   Nodule_MNXM134 [cytosol] + Nodule_MNXM78 [mitochondrion] <=> Nodule_MNXM134 [mitochondrion] + Nodule_MNXM78 [cytosol]

222. Nodule R ARG LYS mc
   Nodule_MNXM70 [mitochondrion] + Nodule_MNXM78 [cytosol] <=> Nodule_MNXM70 [cytosol] + Nodule_MNXM78 [mitochondrion]

223. Nodule R ARG ORNITHINE mc
   Nodule_MNXM70 [mitochondrion] + Nodule_MNXM89689 [cytosol] <=> Nodule_MNXM70 [cytosol] + Nodule_MNXM89689 [mitochondrion]

224. EXCT_for_MNXM70[e]
   0.25 Nodule_ATP [cytosol] + Nodule_MNXM70 [cytosol] => Bacteroid_MNXM70 [extracellular space] + 0.25 Nodule_ADP [cytosol] + 0.25 Nodule_MNXM1 [cytosol] + 0.25 Nodule_MNXM9 [cytosol]

225. EXCT_rev_MNXM70[e]
   Bacteroid_MNXM70 [extracellular space] + 0.25 Nodule_ATP [cytosol] => 0.25 Nodule_ADP [cytosol] + 0.25 Nodule_MNXM1 [cytosol] + Nodule_MNXM70 [cytosol] + 0.25 Nodule_MNXM9 [cytosol]

226. Nodule R 2KG ACONITATE mc
   Nodule_2-KETOGLUTARATE [mitochondrion] + Nodule_CIS-ACONITATE [cytosol] + Nodule_MNXM1 [cytosol] <=> Nodule_2-KETOGLUTARATE [cytosol] + Nodule_CIS-ACONITATE [mitochondrion] + Nodule_MNXM1 [mitochondrion]

227. Nodule R 2KG CIT mc
   Nodule_2-KETOGLUTARATE [mitochondrion] + Nodule_MNXM131 [cytosol] + Nodule_MNXM1 [cytosol] <=> Nodule_2-KETOGLUTARATE [cytosol] + Nodule_MNXM131 [mitochondrion] + Nodule_MNXM1 [mitochondrion]

228. Nodule R CIT ACONITATE mc
   Nodule_CIS-ACONITATE [cytosol] + Nodule_MNXM131 [mitochondrion] <=> Nodule_CIS-ACONITATE [mitochondrion] + Nodule_MNXM131 [cytosol]

229. Nodule R CIT ISOCITRATE mc
   Nodule_MNXM131 [mitochondrion] + Nodule_THREO-DS-ISO-CITRATE [cytosol] <=> Nodule_MNXM131 [cytosol] + Nodule_THREO-DS-ISO-CITRATE [mitochondrion]

230. Nodule R MAL CIT mc
   Nodule_MNXM131 [cytosol] + Nodule_MNXM1 [cytosol] + Nodule_MNXM98 [mitochondrion] <=> Nodule_MNXM131 [mitochondrion] + Nodule_MNXM1 [mitochondrion] + Nodule_MNXM98 [cytosol]

231. Nodule R OAA CIT mc
   Nodule_MNXM131 [cytosol] + Nodule_MNXM1 [cytosol] + Nodule OXALACETIC ACID [mitochondrion] <=> Nodule_MNXM131 [mitochondrion] + Nodule_MNXM1 [mitochondrion] + Nodule OXALACETIC ACID [cytosol]

232. Nodule R SUC CIT mc
   Nodule_MNXM131 [cytosol] + Nodule_MNXM1 [cytosol] + Nodule_MNXM25 [mitochondrion] <=> Nodule_MNXM131 [mitochondrion] + Nodule_MNXM1 [mitochondrion] + Nodule_MNXM25 [cytosol]

233. Nodule R 2KG ISOCITRATE mc
   Nodule_2-KETOGLUTARATE [mitochondrion] + Nodule_MNXM1 [cytosol] + Nodule_THREO-DS-ISO-CITRATE [cytosol] <=> Nodule_2-KETOGLUTARATE [cytosol] + Nodule_MNXM1 [mitochondrion] + Nodule_THREO-DS-ISO-CITRATE [mitochondrion]

234. Nodule R ISOCITRATE ACONITATE mc
   Nodule_CIS-ACONITATE [cytosol] + Nodule_THREO-DS-ISO-CITRATE [mitochondrion] <=> Nodule_CIS-ACONITATE [mitochondrion] + Nodule_THREO-DS-ISO-CITRATE [cytosol]

235. Nodule R MAL ISOCITRATE mc
   Nodule_MNXM1 [cytosol] + Nodule_MNXM98 [mitochondrion] + Nodule_THREO-DS-ISO-CITRATE [cytosol] <=> Nodule_MNXM1 [mitochondrion] + Nodule_MNXM98 [cytosol] + Nodule_THREO-DS-ISO-CITRATE [mitochondrion]

236. Nodule R OAA ISOCITRATE mc
   Nodule_MNXM1 [cytosol] + Nodule OXALACETIC ACID [mitochondrion] + Nodule_THREO-DS-ISO-CITRATE [cytosol] <=> Nodule_MNXM1 [mitochondrion] + Nodule OXALACETIC ACID [cytosol] + Nodule_THREO-DS-ISO-CITRATE [mitochondrion]

237. Nodule R SUC ISOCITRATE mc
   Nodule_MNXM1 [cytosol] + Nodule_MNXM25 [mitochondrion] + Nodule_THREO-DS-ISO-CITRATE [cytosol] <=> Nodule_MNXM1 [mitochondrion] + Nodule_MNXM25 [cytosol] + Nodule_THREO-DS-ISO-CITRATE [mitochondrion]

238. Nodule R MAL ACONITATE mc
   Nodule_CIS-ACONITATE [cytosol] + Nodule_MNXM1 [cytosol] + Nodule_MNXM98 [mitochondrion] <=> Nodule_CIS-ACONITATE [mitochondrion] + Nodule_MNXM1 [mitochondrion] + Nodule_MNXM98 [cytosol]

239. Nodule R OAA ACONITATE mc
   Nodule_CIS-ACONITATE [cytosol] + Nodule_MNXM1 [cytosol] + Nodule OXALACETIC ACID [mitochondrion] <=> Nodule_CIS-ACONITATE [mitochondrion] + Nodule_MNXM1 [mitochondrion] + Nodule OXALACETIC ACID [cytosol]

240. Nodule R SUC ACONITATE mc
   Nodule_CIS-ACONITATE [cytosol] + Nodule_MNXM1 [cytosol] + Nodule_MNXM25 [mitochondrion] <=> Nodule_CIS-ACONITATE [mitochondrion] + Nodule_MNXM1 [mitochondrion] + Nodule_MNXM25 [cytosol]

241. Nodule R 2KG SUC mc
   Nodule_2-KETOGLUTARATE [mitochondrion] + Nodule_MNXM25 [cytosol] <=> Nodule_2-KETOGLUTARATE [cytosol] + Nodule_MNXM25 [mitochondrion]

242. Nodule R 2KG MAL mc
   Nodule_2-KETOGLUTARATE [mitochondrion] + Nodule_MNXM98 [cytosol] <=> Nodule_2-KETOGLUTARATE [cytosol] + Nodule_MNXM98 [mitochondrion]

243. Nodule R 2KG MAL pc
   Nodule_2-KETOGLUTARATE [compartment p] + Nodule_MNXM98 [cytosol] <=> Nodule_2-KETOGLUTARATE [cytosol] + Nodule_MNXM98 [compartment p]

244. Nodule R 2KG OAA mc
   Nodule_2-KETOGLUTARATE [mitochondrion] + Nodule OXALACETIC ACID [cytosol] <=> Nodule_2-KETOGLUTARATE [cytosol] + Nodule OXALACETIC ACID [mitochondrion]

245. Nodule R OAA MAL mc
   Nodule_MNXM98 [cytosol] + Nodule OXALACETIC ACID [mitochondrion] <=> Nodule_MNXM98 [mitochondrion] + Nodule OXALACETIC ACID [cytosol]

246. Nodule R OAA MAL pc
   Nodule_MNXM98 [cytosol] + Nodule OXALACETIC ACID [compartment p] <=> Nodule_MNXM98 [compartment p] + Nodule OXALACETIC ACID [cytosol]

247. Nodule R OAA Pi mc
   Nodule_MNXM9 [cytosol] + Nodule OXALACETIC ACID [mitochondrion] <=> Nodule_MNXM9 [mitochondrion] + Nodule OXALACETIC ACID [cytosol]

248. Nodule R OAA SO4 mc
   Nodule_MNXM58 [cytosol] + Nodule OXALACETIC ACID [mitochondrion] <=> Nodule_MNXM58 [mitochondrion] + Nodule OXALACETIC ACID [cytosol]

249. Nodule R OAA SUC mc
   Nodule_MNXM25 [cytosol] + Nodule OXALACETIC ACID [mitochondrion] <=> Nodule_MNXM25 [mitochondrion] + Nodule OXALACETIC ACID [cytosol]

250. Nodule R MAL SUC mc
   Nodule_MNXM25 [cytosol] + Nodule_MNXM98 [mitochondrion] <=> Nodule_MNXM25 [mitochondrion] + Nodule_MNXM98 [cytosol]

251. Nodule R SUC FUM mc
   Nodule_MNXM25 [mitochondrion] + Nodule_MNXM93 [cytosol] <=> Nodule_MNXM25 [cytosol] + Nodule_MNXM93 [mitochondrion]

252. Nodule R SUC Pi mc
   Nodule_MNXM25 [mitochondrion] + Nodule_MNXM9 [cytosol] <=> Nodule_MNXM25 [cytosol] + Nodule_MNXM9 [mitochondrion]

253. EXCT_for_MNXM25[e]
   0.25 Nodule_ATP [cytosol] + Nodule_MNXM25 [cytosol] => Bacteroid_MNXM25 [extracellular space] + 0.25 Nodule_ADP [cytosol] + 0.25 Nodule_MNXM1 [cytosol] + 0.25 Nodule_MNXM9 [cytosol]

254. Bacteroid_SUCCt2_2
   2 Bacteroid_MNXM1 [extracellular space] + Bacteroid_MNXM25 [extracellular space] => 2 Bacteroid_h [cytosol] + Bacteroid_succ [cytosol]
   Genes: Bacteroid_blr3730 and Bacteroid_blr3731 and (Bacteroid_bll1718)

255. Bacteroid_PIt2rpp
   Bacteroid_h [cytosol] + Bacteroid_pi [cytosol] => Bacteroid_MNXM1 [extracellular space] + Bacteroid_MNXM9 [extracellular space]
   Genes: Bacteroid_bll3022

256. Bacteroid_CITt6
   Bacteroid_MNXM1 [extracellular space] + Bacteroid_cit [cytosol] => Bacteroid_MNXM131 [extracellular space] + Bacteroid_h [cytosol]
   Genes: Bacteroid_bll1864

257. EXCT_rev_MNXM131[e]
   Bacteroid_MNXM131 [extracellular space] + 0.25 Nodule_ATP [cytosol] => 0.25 Nodule_ADP [cytosol] + Nodule_MNXM131 [cytosol] + 0.25 Nodule_MNXM1 [cytosol] + 0.25 Nodule_MNXM9 [cytosol]

258. EXCT_for_MNXM131[e]
   0.25 Nodule_ATP [cytosol] + Nodule_MNXM131 [cytosol] => Bacteroid_MNXM131 [extracellular space] + 0.25 Nodule_ADP [cytosol] + 0.25 Nodule_MNXM1 [cytosol] + 0.25 Nodule_MNXM9 [cytosol]

259. Nodule R Pi H+ pc
   Nodule_MNXM1 [compartment p] + Nodule_MNXM9 [compartment p] <=> Nodule_MNXM1 [cytosol] + Nodule_MNXM9 [cytosol]

260. EXCT_for_MNXM1[e]
   0.25 Nodule_ATP [cytosol] + 0.75 Nodule_MNXM1 [cytosol] => Bacteroid_MNXM1 [extracellular space] + 0.25 Nodule_ADP [cytosol] + 0.25 Nodule_MNXM9 [cytosol]

261. Bacteroid_FUMt4
   2 Bacteroid_MNXM1 [extracellular space] + Bacteroid_MNXM93 [extracellular space] => Bacteroid_fum [cytosol] + 2 Bacteroid_h [cytosol]
   Genes: Bacteroid_blr3730 and Bacteroid_blr3731 and (Bacteroid_bll1718)

262. Bacteroid_GLYt2
   Bacteroid_MNXM1 [extracellular space] + Bacteroid_MNXM29 [extracellular space] => Bacteroid_gly [cytosol] + Bacteroid_h [cytosol]

263. Bacteroid_MALt2
   2 Bacteroid_MNXM1 [extracellular space] + Bacteroid_MNXM98 [extracellular space] => 2 Bacteroid_h [cytosol] + Bacteroid mal L [cytosol]
   Genes: Bacteroid_blr3730 and Bacteroid_blr3731 and (Bacteroid_bll1718)

264. EXCT_rev_MNXM1[e]
   Bacteroid_MNXM1 [extracellular space] + 0.25 Nodule_ATP [cytosol] => 0.25 Nodule_ADP [cytosol] + 1.25 Nodule_MNXM1 [cytosol] + 0.25 Nodule_MNXM9 [cytosol]

265. Nodule R PROTON cm
   0.25 Nodule_ATP [cytosol] + 0.75 Nodule_MNXM1 [cytosol] => 0.25 Nodule_ADP [cytosol] + Nodule_MNXM1 [mitochondrion] + 0.25 Nodule_MNXM9 [cytosol]

266. Nodule R ATP ADP Pi pc
   Nodule_ADP [cytosol] + Nodule_ATP [compartment p] + Nodule_MNXM9 [cytosol] <=> Nodule_ADP [compartment p] + Nodule_ATP [cytosol] + Nodule_MNXM9 [compartment p]

267. Nodule R AMP ATP xc
   Nodule_AMP [compartment x] + Nodule_ATP [cytosol] <=> Nodule_AMP [cytosol] + Nodule_ATP [compartment x]

268. Nodule R ATP ADP mc
   Nodule_ADP [cytosol] + Nodule_ATP [mitochondrion] <=> Nodule_ADP [mitochondrion] + Nodule_ATP [cytosol]

269. EXCT_for_MNXM3230[e]
   0.25 Nodule_ATP [cytosol] + Nodule_MNXM3230 [cytosol] => Bacteroid_MNXM3230 [extracellular space] + 0.25 Nodule_ADP [cytosol] + 0.25 Nodule_MNXM1 [cytosol] + 0.25 Nodule_MNXM9 [cytosol]

270. EXCT_rev_MNXM3230[e]
   Bacteroid_MNXM3230 [extracellular space] + 0.25 Nodule_ATP [cytosol] => 0.25 Nodule_ADP [cytosol] + 0.25 Nodule_MNXM1 [cytosol] + Nodule_MNXM3230 [cytosol] + 0.25 Nodule_MNXM9 [cytosol]

271. Nodule R 3PGA Pi pc
   Nodule_MNXM126 [compartment p] + Nodule_MNXM9 [cytosol] <=> Nodule_MNXM126 [cytosol] + Nodule_MNXM9 [compartment p]

272. Nodule R DHAP 3PGA pc
   Nodule_DIHYDROXY-ACETONE-PHOSPHATE [compartment p] + Nodule_MNXM126 [cytosol] <=> Nodule_DIHYDROXY-ACETONE-PHOSPHATE [cytosol] + Nodule_MNXM126 [compartment p]

273. Nodule R GAP 3PGA pc
   Nodule_GAP [compartment p] + Nodule_MNXM126 [cytosol] <=> Nodule_GAP [cytosol] + Nodule_MNXM126 [compartment p]

274. Nodule R GAP Pi pc
   Nodule_GAP [compartment p] + Nodule_MNXM9 [cytosol] <=> Nodule_GAP [cytosol] + Nodule_MNXM9 [compartment p]

275. Nodule R DHAP Pi pc
   Nodule_DIHYDROXY-ACETONE-PHOSPHATE [compartment p] + Nodule_MNXM9 [cytosol] <=> Nodule_DIHYDROXY-ACETONE-PHOSPHATE [cytosol] + Nodule_MNXM9 [compartment p]

276. Nodule R G6P Pi pc
   Nodule_GLC-6-P [compartment p] + Nodule_MNXM9 [cytosol] <=> Nodule_GLC-6-P [cytosol] + Nodule_MNXM9 [compartment p]

277. Nodule R PEP Pi pc
   Nodule_MNXM73 [compartment p] + Nodule_MNXM9 [cytosol] <=> Nodule_MNXM73 [cytosol] + Nodule_MNXM9 [compartment p]

278. EXCT_for_MNXM73[e]
   0.25 Nodule_ATP [cytosol] + Nodule_MNXM73 [cytosol] => Bacteroid_MNXM73 [extracellular space] + 0.25 Nodule_ADP [cytosol] + 0.25 Nodule_MNXM1 [cytosol] + 0.25 Nodule_MNXM9 [cytosol]

279. Bacteroid_PEPt
   Bacteroid_MNXM73 [extracellular space] <=> Bacteroid_pep [cytosol]

280. EXCT_rev_MNXM73[e]
   Bacteroid_MNXM73 [extracellular space] + 0.25 Nodule_ATP [cytosol] => 0.25 Nodule_ADP [cytosol] + 0.25 Nodule_MNXM1 [cytosol] + Nodule_MNXM73 [cytosol] + 0.25 Nodule_MNXM9 [cytosol]

281. Nodule R MAL Pi mc
   Nodule_MNXM98 [mitochondrion] + Nodule_MNXM9 [cytosol] <=> Nodule_MNXM98 [cytosol] + Nodule_MNXM9 [mitochondrion]

282. Nodule R GLT MAL pc
   Nodule_MNXM89557 [compartment p] + Nodule_MNXM98 [cytosol] <=> Nodule_MNXM89557 [cytosol] + Nodule_MNXM98 [compartment p]

283. Nodule R GLN GLU mc
   Nodule_MNXM37 [mitochondrion] + Nodule_MNXM89557 [cytosol] <=> Nodule_MNXM37 [cytosol] + Nodule_MNXM89557 [mitochondrion]

284. Nodule R GLN GLU pc
   Nodule_MNXM37 [compartment p] + Nodule_MNXM89557 [cytosol] <=> Nodule_MNXM37 [cytosol] + Nodule_MNXM89557 [compartment p]

285. EXCT_for_MNXM37[e]
   0.25 Nodule_ATP [cytosol] + Nodule_MNXM37 [cytosol] => Bacteroid_MNXM37 [extracellular space] + 0.25 Nodule_ADP [cytosol] + 0.25 Nodule_MNXM1 [cytosol] + 0.25 Nodule_MNXM9 [cytosol]

286. EXCT_rev_MNXM37[e]
   Bacteroid_MNXM37 [extracellular space] + 0.25 Nodule_ATP [cytosol] => 0.25 Nodule_ADP [cytosol] + 0.25 Nodule_MNXM1 [cytosol] + Nodule_MNXM37 [cytosol] + 0.25 Nodule_MNXM9 [cytosol]

287. Nodule R X5P Pi pc
   Nodule_MNXM9 [cytosol] + Nodule_XYLULOSE-5-PHOSPHATE [compartment p] <=> Nodule_MNXM9 [compartment p] + Nodule_XYLULOSE-5-PHOSPHATE [cytosol]

288. EXCT_for_MNXM9[e]
   0.25 Nodule_ATP [cytosol] + 0.75 Nodule_MNXM9 [cytosol] => Bacteroid_MNXM9 [extracellular space] + 0.25 Nodule_ADP [cytosol] + 0.25 Nodule_MNXM1 [cytosol]

289. EXCT_rev_MNXM9[e]
   Bacteroid_MNXM9 [extracellular space] + 0.25 Nodule_ATP [cytosol] => 0.25 Nodule_ADP [cytosol] + 0.25 Nodule_MNXM1 [cytosol] + 1.25 Nodule_MNXM9 [cytosol]

290. Nodule R Pi H+ cm
   0.25 Nodule_ATP [cytosol] + 0.75 Nodule_MNXM9 [cytosol] => 0.25 Nodule_ADP [cytosol] + 0.25 Nodule_MNXM1 [cytosol] + Nodule_MNXM9 [mitochondrion]

291. Nodule R L-ASPARTATE GLU mc
   Nodule_MNXM42 [mitochondrion] + Nodule_MNXM89557 [cytosol] <=> Nodule_MNXM42 [cytosol] + Nodule_MNXM89557 [mitochondrion]

292. EXCT_for_MNXM42[e]
   0.25 Nodule_ATP [cytosol] + Nodule_MNXM42 [cytosol] => Bacteroid_MNXM42 [extracellular space] + 0.25 Nodule_ADP [cytosol] + 0.25 Nodule_MNXM1 [cytosol] + 0.25 Nodule_MNXM9 [cytosol]

293. EXCT_rev_MNXM42[e]
   Bacteroid_MNXM42 [extracellular space] + 0.25 Nodule_ATP [cytosol] => 0.25 Nodule_ADP [cytosol] + 0.25 Nodule_MNXM1 [cytosol] + Nodule_MNXM42 [cytosol] + 0.25 Nodule_MNXM9 [cytosol]

294. Nodule R L-ASPARTATE cp
   0.25 Nodule_ATP [cytosol] + Nodule_MNXM42 [cytosol] => 0.25 Nodule_ADP [cytosol] + 0.25 Nodule_MNXM1 [cytosol] + Nodule_MNXM42 [compartment p] + 0.25 Nodule_MNXM9 [cytosol]

295. Nodule R PRO GLU mc
   Nodule_MNXM114 [mitochondrion] + Nodule_MNXM89557 [cytosol] <=> Nodule_MNXM114 [cytosol] + Nodule_MNXM89557 [mitochondrion]

296. EXCT_for_MNXM114[e]
   0.25 Nodule_ATP [cytosol] + Nodule_MNXM114 [cytosol] => Bacteroid_MNXM114 [extracellular space] + 0.25 Nodule_ADP [cytosol] + 0.25 Nodule_MNXM1 [cytosol] + 0.25 Nodule_MNXM9 [cytosol]

297. EXCT_rev_MNXM114[e]
   Bacteroid_MNXM114 [extracellular space] + 0.25 Nodule_ATP [cytosol] => 0.25 Nodule_ADP [cytosol] + Nodule_MNXM114 [cytosol] + 0.25 Nodule_MNXM1 [cytosol] + 0.25 Nodule_MNXM9 [cytosol]

298. Nodule R PRO cm
   0.25 Nodule_ATP [cytosol] + Nodule_MNXM114 [cytosol] => 0.25 Nodule_ADP [cytosol] + Nodule_MNXM114 [mitochondrion] + 0.25 Nodule_MNXM1 [cytosol] + 0.25 Nodule_MNXM9 [cytosol]

299. EXCT_for_MNXM89557[e]
   0.25 Nodule_ATP [cytosol] + Nodule_MNXM89557 [cytosol] => Bacteroid_MNXM89557 [extracellular space] + 0.25 Nodule_ADP [cytosol] + 0.25 Nodule_MNXM1 [cytosol] + 0.25 Nodule_MNXM9 [cytosol]

300. EXCT_rev_MNXM89557[e]
   Bacteroid_MNXM89557 [extracellular space] + 0.25 Nodule_ATP [cytosol] => 0.25 Nodule_ADP [cytosol] + 0.25 Nodule_MNXM1 [cytosol] + Nodule_MNXM89557 [cytosol] + 0.25 Nodule_MNXM9 [cytosol]

301. Nodule R MAL SO4 mc
   Nodule_MNXM58 [cytosol] + Nodule_MNXM98 [mitochondrion] <=> Nodule_MNXM58 [mitochondrion] + Nodule_MNXM98 [cytosol]

302. EXCT_for_MNXM98[e]
   0.25 Nodule_ATP [cytosol] + Nodule_MNXM98 [cytosol] => Bacteroid_MNXM98 [extracellular space] + 0.25 Nodule_ADP [cytosol] + 0.25 Nodule_MNXM1 [cytosol] + 0.25 Nodule_MNXM9 [cytosol]

303. EXCT_rev_MNXM98[e]
   Bacteroid_MNXM98 [extracellular space] + 0.25 Nodule_ATP [cytosol] => 0.25 Nodule_ADP [cytosol] + 0.25 Nodule_MNXM1 [cytosol] + Nodule_MNXM98 [cytosol] + 0.25 Nodule_MNXM9 [cytosol]

304. EXCT_for_MNXM126[e]
   0.25 Nodule_ATP [cytosol] + Nodule_MNXM126 [cytosol] => Bacteroid_MNXM126 [extracellular space] + 0.25 Nodule_ADP [cytosol] + 0.25 Nodule_MNXM1 [cytosol] + 0.25 Nodule_MNXM9 [cytosol]

305. Bacteroid_3PGt
   Bacteroid_MNXM126 [extracellular space] <=> Bacteroid_3pg [cytosol]

306. EXCT_rev_MNXM126[e]
   Bacteroid_MNXM126 [extracellular space] + 0.25 Nodule_ATP [cytosol] => 0.25 Nodule_ADP [cytosol] + Nodule_MNXM126 [cytosol] + 0.25 Nodule_MNXM1 [cytosol] + 0.25 Nodule_MNXM9 [cytosol]

307. EXCT_for_MNXM275[e]
   0.25 Nodule_ATP [cytosol] + Nodule_MNXM275 [cytosol] => Bacteroid_MNXM275 [extracellular space] + 0.25 Nodule_ADP [cytosol] + 0.25 Nodule_MNXM1 [cytosol] + 0.25 Nodule_MNXM9 [cytosol]

308. Bacteroid_2PGt
   Bacteroid_MNXM275 [extracellular space] <=> Bacteroid_2pg [cytosol]

309. EXCT_rev_MNXM275[e]
   Bacteroid_MNXM275 [extracellular space] + 0.25 Nodule_ATP [cytosol] => 0.25 Nodule_ADP [cytosol] + 0.25 Nodule_MNXM1 [cytosol] + Nodule_MNXM275 [cytosol] + 0.25 Nodule_MNXM9 [cytosol]

310. EXCT_for_MNXM75[e]
   0.25 Nodule_ATP [cytosol] + Nodule_MNXM75 [cytosol] => Bacteroid_MNXM75 [extracellular space] + 0.25 Nodule_ADP [cytosol] + 0.25 Nodule_MNXM1 [cytosol] + 0.25 Nodule_MNXM9 [cytosol]

311. Bacteroid_ACALDt
   Bacteroid_MNXM75 [extracellular space] <=> Bacteroid_acald [cytosol]

312. EXCT_rev_MNXM75[e]
   Bacteroid_MNXM75 [extracellular space] + 0.25 Nodule_ATP [cytosol] => 0.25 Nodule_ADP [cytosol] + 0.25 Nodule_MNXM1 [cytosol] + Nodule_MNXM75 [cytosol] + 0.25 Nodule_MNXM9 [cytosol]

313. EXCT_for_MNXM398[e]
   0.25 Nodule_ATP [cytosol] + Nodule_MNXM398 [cytosol] => Bacteroid_MNXM398 [extracellular space] + 0.25 Nodule_ADP [cytosol] + 0.25 Nodule_MNXM1 [cytosol] + 0.25 Nodule_MNXM9 [cytosol]

314. EXCT_rev_MNXM398[e]
   Bacteroid_MNXM398 [extracellular space] + 0.25 Nodule_ATP [cytosol] => 0.25 Nodule_ADP [cytosol] + 0.25 Nodule_MNXM1 [cytosol] + Nodule_MNXM398 [cytosol] + 0.25 Nodule_MNXM9 [cytosol]

315. EXCT_for_MNXM168[e]
   0.25 Nodule_ATP [cytosol] + Nodule_MNXM168 [cytosol] => Bacteroid_MNXM168 [extracellular space] + 0.25 Nodule_ADP [cytosol] + 0.25 Nodule_MNXM1 [cytosol] + 0.25 Nodule_MNXM9 [cytosol]

316. EXCT_rev_MNXM168[e]
   Bacteroid_MNXM168 [extracellular space] + 0.25 Nodule_ATP [cytosol] => 0.25 Nodule_ADP [cytosol] + Nodule_MNXM168 [cytosol] + 0.25 Nodule_MNXM1 [cytosol] + 0.25 Nodule_MNXM9 [cytosol]

317. EXCT_for_MNXM32[e]
   0.25 Nodule_ATP [cytosol] + Nodule_MNXM32 [cytosol] => Bacteroid_MNXM32 [extracellular space] + 0.25 Nodule_ADP [cytosol] + 0.25 Nodule_MNXM1 [cytosol] + 0.25 Nodule_MNXM9 [cytosol]

318. EXCT_rev_MNXM32[e]
   Bacteroid_MNXM32 [extracellular space] + 0.25 Nodule_ATP [cytosol] => 0.25 Nodule_ADP [cytosol] + 0.25 Nodule_MNXM1 [cytosol] + Nodule_MNXM32 [cytosol] + 0.25 Nodule_MNXM9 [cytosol]

319. EXCT_for_MNXM91126[e]
   0.25 Nodule_ATP [cytosol] + Nodule_MNXM91126 [cytosol] => Bacteroid_MNXM91126 [extracellular space] + 0.25 Nodule_ADP [cytosol] + 0.25 Nodule_MNXM1 [cytosol] + 0.25 Nodule_MNXM9 [cytosol]

320. EXCT_rev_MNXM91126[e]
   Bacteroid_MNXM91126 [extracellular space] + 0.25 Nodule_ATP [cytosol] => 0.25 Nodule_ADP [cytosol] + 0.25 Nodule_MNXM1 [cytosol] + Nodule_MNXM91126 [cytosol] + 0.25 Nodule_MNXM9 [cytosol]

321. EXCT_for_MNXM147[e]
   0.25 Nodule_ATP [cytosol] + Nodule_MNXM147 [cytosol] => Bacteroid_MNXM147 [extracellular space] + 0.25 Nodule_ADP [cytosol] + 0.25 Nodule_MNXM1 [cytosol] + 0.25 Nodule_MNXM9 [cytosol]

322. EXCT_rev_MNXM147[e]
   Bacteroid_MNXM147 [extracellular space] + 0.25 Nodule_ATP [cytosol] => 0.25 Nodule_ADP [cytosol] + Nodule_MNXM147 [cytosol] + 0.25 Nodule_MNXM1 [cytosol] + 0.25 Nodule_MNXM9 [cytosol]

323. EXCT_for_MNXM974[e]
   0.25 Nodule_ATP [cytosol] + Nodule_MNXM974 [cytosol] => Bacteroid_MNXM974 [extracellular space] + 0.25 Nodule_ADP [cytosol] + 0.25 Nodule_MNXM1 [cytosol] + 0.25 Nodule_MNXM9 [cytosol]

324. EXCT_rev_MNXM974[e]
   Bacteroid_MNXM974 [extracellular space] + 0.25 Nodule_ATP [cytosol] => 0.25 Nodule_ADP [cytosol] + 0.25 Nodule_MNXM1 [cytosol] + Nodule_MNXM974 [cytosol] + 0.25 Nodule_MNXM9 [cytosol]

325. EXCT_for_MNXM1142[e]
   0.25 Nodule_ATP [cytosol] + Nodule_MNXM1142 [cytosol] => Bacteroid_MNXM1142 [extracellular space] + 0.25 Nodule_ADP [cytosol] + 0.25 Nodule_MNXM1 [cytosol] + 0.25 Nodule_MNXM9 [cytosol]

326. EXCT_rev_MNXM1142[e]
   Bacteroid_MNXM1142 [extracellular space] + 0.25 Nodule_ATP [cytosol] => 0.25 Nodule_ADP [cytosol] + Nodule_MNXM1142 [cytosol] + 0.25 Nodule_MNXM1 [cytosol] + 0.25 Nodule_MNXM9 [cytosol]

327. EXCT_for_MNXM90[e]
   0.25 Nodule_ATP [cytosol] + Nodule_MNXM90 [cytosol] => Bacteroid_MNXM90 [extracellular space] + 0.25 Nodule_ADP [cytosol] + 0.25 Nodule_MNXM1 [cytosol] + 0.25 Nodule_MNXM9 [cytosol]

328. EXCT_rev_MNXM90[e]
   Bacteroid_MNXM90 [extracellular space] + 0.25 Nodule_ATP [cytosol] => 0.25 Nodule_ADP [cytosol] + 0.25 Nodule_MNXM1 [cytosol] + Nodule_MNXM90 [cytosol] + 0.25 Nodule_MNXM9 [cytosol]

329. EXCT_for_MNXM229[e]
   0.25 Nodule_ATP [cytosol] + Nodule_MNXM229 [cytosol] => Bacteroid_MNXM229 [extracellular space] + 0.25 Nodule_ADP [cytosol] + 0.25 Nodule_MNXM1 [cytosol] + 0.25 Nodule_MNXM9 [cytosol]

330. EXCT_rev_MNXM229[e]
   Bacteroid_MNXM229 [extracellular space] + 0.25 Nodule_ATP [cytosol] => 0.25 Nodule_ADP [cytosol] + 0.25 Nodule_MNXM1 [cytosol] + Nodule_MNXM229 [cytosol] + 0.25 Nodule_MNXM9 [cytosol]

331. EXCT_for_MNXM761[e]
   0.25 Nodule_ATP [cytosol] + Nodule_MNXM761 [cytosol] => Bacteroid_MNXM761 [extracellular space] + 0.25 Nodule_ADP [cytosol] + 0.25 Nodule_MNXM1 [cytosol] + 0.25 Nodule_MNXM9 [cytosol]

332. EXCT_rev_MNXM761[e]
   Bacteroid_MNXM761 [extracellular space] + 0.25 Nodule_ATP [cytosol] => 0.25 Nodule_ADP [cytosol] + 0.25 Nodule_MNXM1 [cytosol] + Nodule_MNXM761 [cytosol] + 0.25 Nodule_MNXM9 [cytosol]

333. EXCT_for_MNXM1191[e]
   0.25 Nodule_ATP [cytosol] + Nodule_MNXM1191 [cytosol] => Bacteroid_MNXM1191 [extracellular space] + 0.25 Nodule_ADP [cytosol] + 0.25 Nodule_MNXM1 [cytosol] + 0.25 Nodule_MNXM9 [cytosol]

334. EXCT_rev_MNXM1191[e]
   Bacteroid_MNXM1191 [extracellular space] + 0.25 Nodule_ATP [cytosol] => 0.25 Nodule_ADP [cytosol] + Nodule_MNXM1191 [cytosol] + 0.25 Nodule_MNXM1 [cytosol] + 0.25 Nodule_MNXM9 [cytosol]

335. EXCT_for_MNXM55[e]
   0.25 Nodule_ATP [cytosol] + Nodule_MNXM55 [cytosol] => Bacteroid_MNXM55 [extracellular space] + 0.25 Nodule_ADP [cytosol] + 0.25 Nodule_MNXM1 [cytosol] + 0.25 Nodule_MNXM9 [cytosol]

336. EXCT_rev_MNXM55[e]
   Bacteroid_MNXM55 [extracellular space] + 0.25 Nodule_ATP [cytosol] => 0.25 Nodule_ADP [cytosol] + 0.25 Nodule_MNXM1 [cytosol] + Nodule_MNXM55 [cytosol] + 0.25 Nodule_MNXM9 [cytosol]

337. EXCT_for_MNXM460[e]
   0.25 Nodule_ATP [cytosol] + Nodule_MNXM460 [cytosol] => Bacteroid_MNXM460 [extracellular space] + 0.25 Nodule_ADP [cytosol] + 0.25 Nodule_MNXM1 [cytosol] + 0.25 Nodule_MNXM9 [cytosol]

338. EXCT_rev_MNXM460[e]
   Bacteroid_MNXM460 [extracellular space] + 0.25 Nodule_ATP [cytosol] => 0.25 Nodule_ADP [cytosol] + 0.25 Nodule_MNXM1 [cytosol] + Nodule_MNXM460 [cytosol] + 0.25 Nodule_MNXM9 [cytosol]

339. EXCT_for_MNXM303[e]
   0.25 Nodule_ATP [cytosol] + Nodule_MNXM303 [cytosol] => Bacteroid_MNXM303 [extracellular space] + 0.25 Nodule_ADP [cytosol] + 0.25 Nodule_MNXM1 [cytosol] + 0.25 Nodule_MNXM9 [cytosol]

340. Bacteroid_ETOHt
   Bacteroid_MNXM303 [extracellular space] <=> Bacteroid_etoh [cytosol]

341. EXCT_rev_MNXM303[e]
   Bacteroid_MNXM303 [extracellular space] + 0.25 Nodule_ATP [cytosol] => 0.25 Nodule_ADP [cytosol] + 0.25 Nodule_MNXM1 [cytosol] + Nodule_MNXM303 [cytosol] + 0.25 Nodule_MNXM9 [cytosol]

342. EXCT_for_MNXM56[e]
   0.25 Nodule_ATP [cytosol] + Nodule_MNXM56 [cytosol] => Bacteroid_MNXM56 [extracellular space] + 0.25 Nodule_ADP [cytosol] + 0.25 Nodule_MNXM1 [cytosol] + 0.25 Nodule_MNXM9 [cytosol]

343. EXCT_rev_MNXM56[e]
   Bacteroid_MNXM56 [extracellular space] + 0.25 Nodule_ATP [cytosol] => 0.25 Nodule_ADP [cytosol] + 0.25 Nodule_MNXM1 [cytosol] + Nodule_MNXM56 [cytosol] + 0.25 Nodule_MNXM9 [cytosol]

344. EXCT_for_MNXM111[e]
   0.25 Nodule_ATP [cytosol] + Nodule_MNXM111 [cytosol] => Bacteroid_MNXM111 [extracellular space] + 0.25 Nodule_ADP [cytosol] + 0.25 Nodule_MNXM1 [cytosol] + 0.25 Nodule_MNXM9 [cytosol]

345. Bacteroid_FE2t
   Bacteroid_MNXM111 [extracellular space] => Bacteroid_fe2 [cytosol]
   Genes: Bacteroid_blr3904